One subsystem of SRR9219867.asm1 (Gibbons-Lab/2021_microbiome_course_data), a genome-scale metabolic model of an organism or community that the file does not name: 8 reactions and 3 genes.
The model file names no subsystems; reactions are grouped by the subsystem or pathway that their identifiers have in BiGG, VMH, KEGG or MetaCyc, so a group may be only a fragment of its pathway.

1. FMN dependent monooxygenase  ethanesulfonate
   Ethanesulfonate + Flavin mononucleotide reduced C17H21N4O9P + O2 → Acetaldehyde + FMN C17H19N4O9P + H2O + H+ + Sulfite  (cytosol)
   Genes: k141_14_27

2. Sulfite reductase  NADPH2, EC 1.8.1.2
   3 H2O + Hydrogen sulfide + 3 NADP+ ⇌ 5 H+ + 3 NADPH + Sulfite  (cytosol)
   Genes: k141_79_110 or k141_79_111

3. FMN dependent monooxygenase  butanesulfonate
   Butanesulfonate + Flavin mononucleotide reduced C17H21N4O9P + O2 → Butanal + FMN C17H19N4O9P + H2O + H+ + Sulfite  (cytosol)
   Genes: k141_14_27

4. FMN dependent monooxygenase  hexanesulfonate
   Flavin mononucleotide reduced C17H21N4O9P + Hexanesulfonate + O2 → FMN C17H19N4O9P + H2O + H+ + Hexanal + Sulfite  (cytosol)
   Genes: k141_14_27

5. FMN dependent monooxygenase  taurine
   Flavin mononucleotide reduced C17H21N4O9P + O2 + Taurine → Aminoacetaldehyde C2H5NO + FMN C17H19N4O9P + H2O + H+ + Sulfite  (cytosol)
   Genes: k141_14_27

6. FMN dependent monooxygenase  sulfoacetate
   Flavin mononucleotide reduced C17H21N4O9P + O2 + Sulfoacetate → FMN C17H19N4O9P + Glyoxylate + H2O + H+ + Sulfite  (cytosol)
   Genes: k141_14_27

7. FMN dependent monooxygenase  isethionate
   Flavin mononucleotide reduced C17H21N4O9P + Isethionate + O2 → FMN C17H19N4O9P + Glycolaldehyde + H2O + H+ + Sulfite  (cytosol)
   Genes: k141_14_27

8. FmnRD dependent monooxygenase  methanesulfonate
   Flavin mononucleotide reduced C17H21N4O9P + Methanesulfonate + O2 → Formaldehyde + FMN C17H19N4O9P + H2O + H+ + Sulfite  (cytosol)
   Genes: k141_14_27

Genes: k141_14_27, k141_79_110, k141_79_111

Subsystem: Phosphate and sulfur